Proteasome - Mycobacteroides abscessus subsp. bolletii 50594
KEGG pathway mabb03050
Organism: Mycobacteroides abscessus subsp. bolletii 50594 (Prokaryotes > Bacteria > Actinomycetota > Mycobacteroides)
Derived from the reference map by orthology, which does not show that the pathway is active here.
Class: Genetic Information Processing > Folding, sorting and degradation

Genes
- MASS_2089: ATPase [K13527]
- MASS_2100: proteasome, alpha subunit [K03432; EC 3.4.25.1]
- MASS_2099: proteasome, beta subunit [K03433; EC 3.4.25.1]
